Path2Models BMID000000141382: Glucosinolate biosynthesis
Organism: Corynebacterium urealyticum (strain ATCC 43042 / DSM 7109)
3 reactions and 3 genes.
The model assigns no subsystems; reactions are grouped by the KEGG pathway of their KEGG reaction, so a group may be only a fragment of its pathway. Arrows are two-way because the pipeline did not curate directions.

- 3-methyl-2-oxobutanoate + L-glutamate ⇌ L-valine zwitterion + 2-oxoglutarate in the intracellular. L-Valine:2-oxoglutarate aminotransferase (EC 2.6.1.42, 2.6.1.6), encoded by cur_1244 or cur_1835 or MetaCyc_GJ8Y_1273_MONOMER.
- 2-oxoglutarate + L-isoleucine zwitterion ⇌ (S)-3-methyl-2-oxovalerate + L-glutamate in the intracellular. L-Isoleucine:2-oxoglutarate aminotransferase (EC 2.6.1.42, 2.6.1.67), encoded by cur_1244 or MetaCyc_GJ8Y_1273_MONOMER.
- 4-methyl-2-oxopentanoate + L-glutamate ⇌ L-leucine zwitterion + 2-oxoglutarate in the intracellular. L-Leucine:2-oxoglutarate aminotransferase (EC 2.6.1.42, 2.6.1.6, 2.6.1.67), encoded by cur_1244 or MetaCyc_GJ8Y_1273_MONOMER.